Cholesterol biosynthesis 2 in Homo sapiens
Subsystem of m1GEM (ssbio/Alveolar-Macrophage), a genome-scale metabolic model of Homo sapiens. It holds 4 reactions and 3 genes.

reaction | equation | compartment | EC | gene rule | PMID
MAR01533: lanosterol D24-reductase | 5alpha-cholesta-7,24-dien-3beta-ol + H+ + NADPH => lathosterol + NADP+ | cytosol | 1.3.1.72 | DHCR24 | 7946524
MAR01557: lathosterol,ferrocytochrome b5:oxygen oxidoreductase 5,6-dehydrogenating | H+ + lathosterol + NADH + O2 => 2 H2O + NAD+ + provitamin D3 | cytosol | 1.14.21.6 | SC5D | 11731337, 7946524
MAR01565: cholesterol:NADP+ delta7-oxidoreductase | H+ + NADPH + provitamin D3 => cholesterol + NADP+ | cytosol | 1.3.1.21 | DHCR7 | 15670717, 7946524, 9465114
MAR01558: lathosterol,ferrocytochrome b5:oxygen oxidoreductase 5,6-dehydrogenating | H+ + lathosterol + NADPH + O2 => 2 H2O + NADP+ + provitamin D3 | cytosol | 1.14.21.6 | SC5D | 11731337, 7946524